Pentose and glucuronate interconversions in Latilactobacillus sakei
Subsystem of Lactobacillus sakei strain RI-410 (Tjmoutinho/Lactobacillus), a genome-scale metabolic model of Latilactobacillus sakei. It holds 12 reactions and 15 genes.
The model file names no subsystems; reactions are grouped by the subsystem or pathway that their identifiers have in BiGG, VMH, KEGG or MetaCyc, so a group may be only a fragment of its pathway.

- ATP + D-Ribulose <=> ADP + H+ + D-Ribulose5-phosphate in the cytosol. ATP:D-ribulose 5-phosphotransferase (EC 2.7.1.16, 2.7.1.47), encoded by 1599__SBML_DOT)SBML_DOT__peg_._1945 or 1599__SBML_DOT)SBML_DOT__peg_._200.
- Xylose <=> D-Lyxulose in the cytosol. D-xylose aldose-ketose-isomerase (EC 5.3.1.5), encoded by 1599__SBML_DOT)SBML_DOT__peg_._1802 or 1599__SBML_DOT)SBML_DOT__peg_._911.
- UTP + Glucose-1-phosphate <=> PPi + UDP-glucose in the cytosol. UTP:alpha-D-glucose-1-phosphate uridylyltransferase (EC 2.7.7.9), encoded by 1599__SBML_DOT)SBML_DOT__peg_._1181.
- H2O + Digalacturonate <=> 2 D-Galacturonate in the cytosol. rxn05122 (EC 3.2.1.67), encoded by 1599__SBML_DOT)SBML_DOT__peg_._1042.
- D-Galacturonate <=> D-Tagaturonate in the cytosol. D-Galacturonate aldose-ketose-isomerase (EC 5.3.1.12), encoded by 1599__SBML_DOT)SBML_DOT__peg_._1134.
- NADP + L-Lyxitol <=> NADPH + H+ + L-Arabinose in the cytosol. L-Arabitol:NADP+ 1-oxidoreductase (EC 1.1.1.21), encoded by 1599__SBML_DOT)SBML_DOT__peg_._1191 or 1599__SBML_DOT)SBML_DOT__peg_._1241.
- L-Arabinose <=> L-Ribulose in the cytosol. L-Arabinose aldose-ketose-isomerase (EC 5.3.1.4), encoded by 1599__SBML_DOT)SBML_DOT__peg_._1947 or 1599__SBML_DOT)SBML_DOT__peg_._824.
- ATP + L-Ribulose <=> ADP + H+ + L-ribulose-5-phosphate in the cytosol. ATP:L-ribulose 5-phosphotransferase (EC 2.7.1.16), encoded by 1599__SBML_DOT)SBML_DOT__peg_._1945.
- L-ribulose-5-phosphate <=> D-Xylulose5-phosphate in the cytosol. L-ribulose-5-phosphate 4-epimerase (EC 5.1.3.4), encoded by 1599__SBML_DOT)SBML_DOT__peg_._1946.
- L-ribulose-5-phosphate <=> L-Xylulose 5-phosphate in the cytosol. L-ribulose-5-phosphate 3-epimerase (EC 5.-.-.-, 5.1.3.1, 5.1.3.22), encoded by 1599__SBML_DOT)SBML_DOT__peg_._1296.
- Glucuronate <=> D-Fructuronate in the cytosol. D-glucuronate aldose-ketose-isomerase (EC 5.3.1.12), encoded by 1599__SBML_DOT)SBML_DOT__peg_._1134.
- L-Xylulose 1-phosphate <=> Glycerone-phosphate + Glycolaldehyde in the cytosol. L-xylulose 1-phosphate glycolaldehyde-lyase (glycerone-phosphate-forming) (EC 4.1.2.19), encoded by 1599__SBML_DOT)SBML_DOT__peg_._128.